AGORA2 Escherichia coli TW10828: Thiamine metabolism
Organism: Escherichia coli TW10828
14 reactions and 15 genes.

reaction | equation | compartment | EC | gene rule | PMID
AHMMPS: 4-amino-5-hydroxymethyl-2-methylpyrimidine synthetase | 5-amino-1-(5-phospho-D-ribosyl)imidazole + H2O → 4-Amino-5-hydroxymethyl-2-methylpyrimidine + glycolaldehyde + 0.5 O2 + phosphate | cytosol | - | TW10828_RS0112970 | -
HMPK1: hydroxymethylpyrimidine kinase (ATP) | 4-Amino-5-hydroxymethyl-2-methylpyrimidine + ATP → 4-Amino-2-methyl-5-phosphomethylpyrimidine + ADP + H+ | cytosol | 2.7.1.49 | TW10828_RS0111350 | -
PMPK: phosphomethylpyrimidine kinase | 4-Amino-2-methyl-5-phosphomethylpyrimidine + ATP → 2-Methyl-4-amino-5-hydroxymethylpyrimidine diphosphate + ADP | cytosol | 2.7.4.7 | 913089.3.2228_18.peg | -
TMPPP: thiamine-phosphate diphosphorylase | 2-Methyl-4-amino-5-hydroxymethylpyrimidine diphosphate + 4-Methyl-5-(2-phosphoethyl)-thiazole + H+ → Diphosphate + Thiamin monophosphate | cytosol | 2.5.1.3 | TW10828_RS0112975 | -
THMP: Thiamin Phosphatase | H2O + Thiamin monophosphate → phosphate + Thiamin | cytosol | 3.1.3.1, 3.1.3.100, 3.1.3.2 | - | -
TMK: thiamine kinase | ATP + Thiamin → ADP + H+ + Thiamin monophosphate | cytosol | 2.7.1.89 | TW10828_RS0117105 | -
TMPK: thiamine-phosphate kinase | ATP + Thiamin monophosphate → ADP + Thiamine diphosphate | cytosol | 2.7.4.16 | TW10828_RS0101535 | -
TMPPP_1: Thiamine-phosphate diphosphorylase | 2-Methyl-4-amino-5-hydroxymethylpyrimidine diphosphate + 4-Methyl-5-[2-(phosphonooxy)ethyl]-1,3-thiazole-2-carboxylate + 2 H+ ⇌ CO2 + Diphosphate + Thiamin monophosphate | cytosol | - | 913089.3.2532_5.peg | -
AMPMS2: 4-amino-2-methyl-5-phosphomethylpyrimidine synthetase | 5-amino-1-(5-phospho-D-ribosyl)imidazole + H2O + NAD+ → 4-Amino-2-methyl-5-phosphomethylpyrimidine + 2 Formate + 3 H+ + NADH | cytosol | - | - | -
AMPMS3: 4-amino-2-methyl-5-phosphomethylpyrimidine synthetase | 5-amino-1-(5-phospho-D-ribosyl)imidazole + S-Adenosyl-L-methionine → 4-Amino-2-methyl-5-phosphomethylpyrimidine + carbon monoxide + 5-Deoxyadenosine + Formate + 2 H+ + L-methionine | cytosol | - | 913089.3.2531_16.peg | -
HETZK: hydroxyethylthiazole kinase | 4-Methyl-5-(2-hydroxyethyl)-thiazole + ATP → 4-Methyl-5-(2-phosphoethyl)-thiazole + ADP + H+ | cytosol | 2.7.1.50 | TW10828_RS0111345 | -
THII: tRNA uracil 4-sulfurtransferase | Adenylyl-[ThiS protein] + S-sulfanylcysteine-[IscS protein] + NADPH ⇌ AMP + HS-[IscS protein] + NADP+ + Thiocarboxy-[ThiS protein] | cytosol | - | 913089.3.311_21.peg | -
DXYTST: Thiazole synthase | 1-deoxy-D-xylulose 5-phosphate + Iminoglycine + Thiocarboxy-[ThiS protein] ⇌ 2-[(2R,5Z)-2-Carboxy-4-methylthiazol-5(2H)-ylidene]ethyl phosphate + 2 H2O + H+ + [ThiS protein] | cytosol | - | 913089.3.2535.peg | -
THZPSN: thiazole phosphate synthesis | ATP + L-cysteine + 1-deoxy-D-xylulose 5-phosphate + L-tyrosine → 4-Hydroxy-benzyl alcohol + 4-Methyl-5-(2-phosphoethyl)-thiazole + L-alanine + AMP + CO2 + H2O + H+ + Diphosphate | cytosol | - | unknown gene and TW10828_RS0112990 and unknown gene and (TW10828_RS0122805 or TW10828_RS0112980) and TW10828_RS0112985 and unknown gene | -